One subsystem of Path2Models BMID000000141106, a genome-scale metabolic model of Shewanella woodyi (strain ATCC 51908 / MS32): 13 reactions and 23 genes.
The model assigns no subsystems; reactions are grouped by the KEGG pathway of their KEGG reaction, so a group may be only a fragment of its pathway. Arrows are two-way because the pipeline did not curate directions.

reaction | equation | compartment | EC | gene rule | PMID
(S)-3-Hydroxybutanoyl-CoA hydro-lyase | H2O + crotonoyl-CoA(4-) ⇌ (S)-3-hydroxybutanoyl-CoA(4-) | intracellular | 4.2.1.-, 4.2.1.116, 4.2.1.17, 4.2.1.55 | Swoo_0021 or Swoo_3026 or MetaCyc_GI2C_125_MONOMER or MetaCyc_GI2C_232_MONOMER or MetaCyc_GI2C_3300_MONOMER or MetaCyc_GI2C_3301_MONOMER or MetaCyc_GI2C_3327_MONOMER or MetaCyc_GI2C_4338_MONOMER or MetaCyc_GI2C_4466_MONOMER | -
(S)-3-Hydroxybutanoyl-CoA:NAD+ oxidoreductase | H(+) + NADH(2-) + acetoacetyl-CoA(4-) ⇌ (S)-3-hydroxybutanoyl-CoA(4-) + NAD(+) | intracellular | 1.1.1.157, 1.1.1.211, 1.1.1.35 | Swoo_0021 or Swoo_0214 or Swoo_3026 | -
4-Trimethylammoniobutanal:NAD+ 1-oxidoreductase | H2O + NAD(+) + 4-trimethylammoniobutanal ⇌ 2 H(+) + NADH(2-) + 4-(trimethylammonio)butanoate | intracellular | 1.2.1.3, 1.2.1.47 | Swoo_0813 or Swoo_2254 | -
Butanoyl-CoA:(acceptor) 2,3-oxidoreductase | H(+) + NADH(2-) + crotonoyl-CoA(4-) ⇌ butanoyl-CoA + NAD(+) | intracellular | 1.3.1.44, 1.3.8.1, 1.3.99.2 | Swoo_2604 | -
N6-(L-1,3-Dicarboxypropyl)-L-lysine:NAD+ oxidoreductase | H2O + L-saccharopine + NAD(+) ⇌ H(+) + NADH(2-) + allysine zwitterion + L-glutamate | intracellular | 1.5.1.9 | MetaCyc_GI2C_2397_MONOMER | -
Acetyl-CoA:acetyl-CoA C-acetyltransferase | CoA + acetoacetyl-CoA(4-) ⇌ 2 acetyl-CoA(4-) | intracellular | 2.3.1.16, 2.3.1.9 | Swoo_3202 | -
Acetyl-CoA:N6-hydroxy-L-lysine 6-acetyltransferase | CoA + N(6)-acetyl-N(6)-hydroxy-L-lysine zwitterion ⇌ acetyl-CoA(4-) + N(6)-hydroxy-L-lysine zwitterion | intracellular | 2.3.1.102 | MetaCyc_GI2C_602_MONOMER | -
L-lysine,NADPH:oxygen oxidoreductase (6-hydroxylating) | H2O + N(6)-hydroxy-L-lysine zwitterion + NADP(+) ⇌ dioxygen + NADPH + L-lysinium(1+) | intracellular | 1.14.13.59 | Swoo_0586 or MetaCyc_GI2C_603_MONOMER | -
2-Oxoadipate:lipoamde 2-oxidoreductase(decarboxylating and acceptor-succinylating) | 2 H(+) + 2-oxoadipate(2-) + Enzyme N6-(lipoyl)lysine ⇌ CO(2) + [Dihydrolipoyllysine-residue succinyltransferase] S-glutaryldihydrolipoyllysine | intracellular | 1.2.4.2 | Swoo_1837 | -
Glutaryl-CoA:dihydrolipoamide S-succinyltransferase | dihydrolipoylprotein + glutaryl-CoA(5-) ⇌ CoA + [Dihydrolipoyllysine-residue succinyltransferase] S-glutaryldihydrolipoyllysine | intracellular | 2.3.1.61 | Swoo_1838 | -
Glutaryl-CoA:(acceptor) 2,3-oxidoreductase (decarboxylating) | CO(2) + crotonoyl-CoA(4-) + a reduced electron-transfer flavoprotein ⇌ Electron-transferring flavoprotein + glutaryl-CoA(5-) | intracellular | 1.3.8.6, 1.3.99.7 | Swoo_1033 | -
N2-citryl-N6-acetyl-N6-hydroxy-L-lysine:N6-acetyl-N6-hydroxy-L-lysine ligase (AMP-forming) | H(+) + diphosphate(3-) + AMP + aerobactin ⇌ N(6)-acetyl-N(6)-hydroxy-L-lysine zwitterion + ATP + N(2)-citryl-N(6)-acetyl-N(6)-hydroxylysine | intracellular | 6.3.2.39 | Swoo_2658 | -
citrate:N6-acetyl-N6-hydroxy-L-lysine ligase (AMP-forming) | H(+) + diphosphate(3-) + AMP + N(2)-citryl-N(6)-acetyl-N(6)-hydroxylysine ⇌ citrate + N(6)-acetyl-N(6)-hydroxy-L-lysine zwitterion + ATP | intracellular | 6.3.2.38 | Swoo_0585 | -

Genes: Swoo_0021, Swoo_0214, Swoo_3026, MetaCyc_GI2C_125_MONOMER, MetaCyc_GI2C_232_MONOMER, MetaCyc_GI2C_3300_MONOMER, MetaCyc_GI2C_3301_MONOMER, MetaCyc_GI2C_3327_MONOMER, MetaCyc_GI2C_4338_MONOMER, MetaCyc_GI2C_4466_MONOMER, Swoo_3202, Swoo_1837, Swoo_1033, Swoo_0585, Swoo_0586, MetaCyc_GI2C_603_MONOMER, Swoo_0813, Swoo_2254, Swoo_1838, Swoo_2658, Swoo_2604, MetaCyc_GI2C_2397_MONOMER, MetaCyc_GI2C_602_MONOMER

Subsystem: Lysine degradation